molybdenum cofactor biosynthesis in Thalassiosira pseudonana
Subsystem of phaeogem Thalassiosira pseudonana, a genome-scale metabolic model of Thalassiosira pseudonana. It holds 3 reactions and 7 genes.

- ATP [cytosol] + molybdate [extracellular] + H2O [cytosol] => ADP [cytosol] + phosphate [cytosol] + molybdate [cytosol] + H+ [cytosol]. molybdate transport via ABC system, encoded by THAPSDRAFT_13089 and THAPSDRAFT_262254 and THAPSDRAFT_13343.
- molybdopterin adenine dinucleotide + molybdate + H+ => MoO2-molybdopterin cofactor + AMP + H2O in the cytosol. Cnx1 (ambiguous), encoded by (THAPSDRAFT_39278) or (THAPSDRAFT_22780) or (THAPSDRAFT_20248) or (THAPSDRAFT_32229).
- H+ + molybdopterin + ATP => molybdopterin adenine dinucleotide + diphosphate in the cytosol. ATP:molybdopterin adenylyltransferase, encoded by (THAPSDRAFT_32229) or (THAPSDRAFT_39278) or (THAPSDRAFT_20248) or (THAPSDRAFT_22780).